Fragaria_vesca_SEED_model (dengxiao01/model_contorl): Histidine metabolism
Organism: Fragaria vesca
10 reactions and 6 genes.
The model file names no subsystems; reactions are grouped by the subsystem or pathway that their identifiers have in BiGG, VMH, KEGG or MetaCyc, so a group may be only a fragment of its pathway.

1. 1 5 phospho D ribosyl ATP diphosphate phospho alpha D ribosyl transferase d0 (rxn00789_d0), EC 2.4.2.17
   ATP + PRPP => PPi + H+ + Phosphoribosyl-ATP  (stroma_0)
   Genes: mrna14208.1-v1.0-hybrid

2. Phosphoribosyl-ATP pyrophosphohydrolase (rxn02834_d0), EC 3.6.1.31
   H2O + Phosphoribosyl-ATP => PPi + 2 H+ + Phosphoribosyl-AMP  (stroma_0)
   Genes: mrna28637.1-v1.0-hybrid

3. 1-(5-phospho-D-ribosyl)-AMP 1,6-hydrolase (rxn02835_d0), EC 3.5.4.19
   H2O + Phosphoribosyl-AMP <=> phosphoribosylformiminoaicar-phosphate  (stroma_0)
   Genes: mrna28637.1-v1.0-hybrid

4. N 5 Phospho D ribosylformimino 5 amino 1 5 phospho D ribosyl 4 imidazolecarboxamide ketol isomerase d0 (rxn03175_d0), EC 5.3.1.16
   H+ + phosphoribosylformiminoaicar-phosphate <=> phosphoribulosylformimino-AICAR-phosphate  (stroma_0)
   Genes: mrna30305.1-v1.0-hybrid

5. Imidazole-glycerol-3-phosphate synthase (rxn03135_d0), EC 2.4.2.-, 4.1.3.-, 4.3.2.10
   L-Glutamine + phosphoribulosylformimino-AICAR-phosphate => L-Glutamate + 2 H+ + D-erythro-imidazol-glycerol-phosphate + AICAR  (stroma_0)
   Genes: mrna11762.1-v1.0-hybrid or mrna11762.1-v1.0-hybrid

6. 5-Amino-2-oxopentanoate:2-oxoglutarate aminotransferase (rxn02320_d0), EC 2.6.1.9
   2-Oxoglutarate + L-histidinol-phosphate <=> L-Glutamate + imidazole acetol-phosphate  (stroma_0)
   Genes: mrna14330.1-v1.0-hybrid

7. D-erythro-1-(Imidazol-4-yl)glycerol 3-phosphate hydro-lyase (rxn02473_d0), EC 4.2.1.19
   D-erythro-imidazol-glycerol-phosphate => H2O + imidazole acetol-phosphate  (stroma_0)
   Genes: mrna09861.1-v1.0-hybrid

8. L histidinol phosphate phosphatase d0 (rxn27927_d0), EC 3.1.3.15
   H2O + L-histidinol-phosphate <=> Phosphate + L-Histidinol  (stroma_0)
   Genes: unknown gene

9. L-Histidinol:NAD+ oxidoreductase (rxn02159_d0), EC 1.1.1.23
   NAD + L-Histidinol <=> NADH + H+ + L-Histidinal  (stroma_0)
   Genes: unknown gene

10. L-Histidinal:NAD+ oxidoreductase (rxn00863_d0), EC 1.1.1.23
   H2O + NAD + L-Histidinal <=> NADH + 2 H+ + L-Histidine  (stroma_0)
   Genes: unknown gene

Genes: mrna14208.1-v1.0-hybrid, mrna14330.1-v1.0-hybrid, mrna09861.1-v1.0-hybrid, mrna28637.1-v1.0-hybrid, mrna11762.1-v1.0-hybrid, mrna30305.1-v1.0-hybrid